AU2 (SystemsBioinformatics/pub-data): map00521
Organism: Lactiplantibacillus plantarum WCFS1
4 reactions and 4 genes.

- DTDP-4-dehydro-6-deoxy-D-glucose => DTDP-4-dehydro-6-deoxy-L-mannose in the cytosol. DTDP-4-dehydrorhamnose 3,5-epimerase (EC 5.1.3.13), encoded by lp_1188.
- D-Glucose 1-phosphate <=> D-Glucose 6-phosphate in the cytosol. Phosphoglucomutase (EC 5.4.2.2, 5.4.2.5, 5.4.2.8), encoded by lp_0820.
- ATP C10H12N5O13P3 + D-Glucose => ADP C10H12N5O10P2 + D-Glucose 6-phosphate + H+ in the cytosol. Hexokinase (D-glucose:ATP) (EC 2.7.1.1, 2.7.1.2), encoded by lp_1573.
- 1D-myo-Inositol 1-phosphate + H2O => Phosphate + Myo-Inositol in the cytosol. Myo-inositol 1-phosphatase (EC 3.1.3.25), encoded by lp_2147.